Streptococcus_pyogenes_MGAS6180_SEED_model (yw595/SEED): Peptidoglycan biosynthesis
Organism: Streptococcus pyogenes MGAS6180
5 reactions and 3 genes.
The model file names no subsystems; reactions are grouped by the subsystem or pathway that their identifiers have in BiGG, VMH, KEGG or MetaCyc, so a group may be only a fragment of its pathway.

1. UDPMurAc(oyl-L-Ala-D-gamma-Glu-L-Lys-D-Ala-D-Ala):undecaprenyl- (rxn03903), EC 2.7.8.13
   Undecaprenylphosphate + UDPMurAc(oyl-L-Ala-D-gamma-Glu-L-Lys-D-Ala-D-Ala) <-> UMP + MurAc(oyl-L-Ala-D-gamma-Glu-L-Lys-D-Ala-D-Ala)-diphospho- undecaprenol  (cytosol)
   Genes: peg.1788

2. UDPMurAc(oyl-L-Ala-D-gamma-Glu-L-Lys-D-Ala-D-Ala):undecaprenyl- (rxn03904), EC 2.7.8.13
   Undecaprenylphosphate + UDP-N-acetylmuramoyl-L-alanyl-D-glutamyl-6-carboxy-L-lysyl-D-alanyl- D-alanine <-> UMP + Undecaprenyl-diphospho-N-acetylmuramoyl-L-alanyl-D-glutamyl-meso-2-6-diaminopimeloyl-D-alanyl-D-alanine  (cytosol)
   Genes: peg.1788

3. UDP-N-acetylglucosamine-N-acetylmuramyl-(pentapeptide)pyrophosphoryl-undecaprenol N-acetylglucosamine transferase (rxn03408), EC 2.4.1.227
   UDP-N-acetylglucosamine + Undecaprenyl-diphospho-N-acetylmuramoyl-L-alanyl-D-glutamyl-meso-2-6-diaminopimeloyl-D-alanyl-D-alanine <-> UDP + Undecaprenyl-diphospho-N-acetylmuramoyl--N-acetylglucosamine-L-ala-D-glu-meso-2-6-diaminopimeloyl-D-ala-D-ala  (cytosol)
   Genes: peg.1572

4. UDP-N-acetylglucosamine-N-acetylmuramyl-(pentapeptide)pyrophosphoryl-undecaprenol N-acetylglucosamine transferase (rxn03933), EC 2.4.1.227
   UDP-N-acetylglucosamine + MurAc(oyl-L-Ala-D-gamma-Glu-L-Lys-D-Ala-D-Ala)-diphospho- undecaprenol <-> UDP + Undecaprenyl-diphospho-N-acetylmuramoyl-(N-acetylglucosamine)-L-alanyl-gamma-D-glutamyl-L-lysyl-D-alanyl-D-alanine  (cytosol)
   Genes: peg.1572

5. Undecaprenyl-diphospho-N-acetylmuramoyl-(N-acetylglucosamine)- (rxn03407), EC 6.3.1.2
   ATP + NH3 + Undecaprenyl-diphospho-N-acetylmuramoyl-(N-acetylglucosamine)-L-alanyl-gamma-D-glutamyl-L-lysyl-D-alanyl-D-alanine -> ADP + Phosphate + H+ + Undecaprenyl-diphospho-N-acetylmuramoyl-(N-acetylglucosamine)-L-alanyl-D-isoglutaminyl-L-lysyl-D-alanyl-D-alanine  (cytosol)
   Genes: peg.100

Genes: peg.1572, peg.1788, peg.100